A KEGG organism pathway
Organism: Achromobacter xylosoxidans A8 (Prokaryotes > Bacteria > Betaproteobacteria > Achromobacter) (part 10 of 10)
The steps and any description are KEGG's general ones. This genome's genes are matched to them by orthology.

Further reactions
(S)-Lactaldehyde <=> Methylglyoxal. (S)-Lactaldehyde + NAD+ <=> Methylglyoxal + NADH + H+ (R10715, EC 1.1.1.6). Catalysed by glycerol dehydrogenase: gldA.
Nicotinamide-beta-riboside <=> Nicotinamide D-ribonucleotide. Nicotinamide D-ribonucleotide + H2O <=> Nicotinamide-beta-riboside + Orthophosphate (R02323, EC 3.1.3.5). Catalysed by 5'-nucleotidase: AXYL_05921; 5'/3'-nucleotidase: surE; 5'-nucleotidase / UDP-sugar diphosphatase: ushA.
Nicotinamide D-ribonucleotide <=> NAD+. NAD+ + H2O <=> AMP + Nicotinamide D-ribonucleotide (R00103, EC 3.6.1.22). Catalysed by NAD+ diphosphatase: nudC.
Nicotinamide D-ribonucleotide <=> NAD+. ATP + Nicotinamide D-ribonucleotide <=> Diphosphate + NAD+ (R00137, EC 2.7.7.18). Catalysed by nicotinate-nucleotide adenylyltransferase: nadD.
Nicotinamide D-ribonucleotide <=> Nicotinate D-ribonucleotide. Nicotinamide D-ribonucleotide + H2O <=> Nicotinate D-ribonucleotide + Ammonia (R02322, EC 3.5.1.42). Catalysed by nicotinamide-nucleotide amidase: AXYL_05558.
2,4-Diketo-3-deoxy-L-fuconate <=> (S)-Lactate. 2,4-Diketo-3-deoxy-L-fuconate + H2O <=> (S)-Lactate + Pyruvate (R10691, EC 3.7.1.26). Catalysed by 2,4-didehydro-3-deoxy-L-rhamnonate hydrolase: AXYL_05548.
Deoxyuridine <=> dUMP. dUMP + H2O <=> Deoxyuridine + Orthophosphate (R02102, EC 3.1.3.5, 3.1.3.89). Catalysed by 5'-nucleotidase: AXYL_05921; 5'/3'-nucleotidase: surE; 5'-nucleotidase: AXYL_06891; 5'-nucleotidase / UDP-sugar diphosphatase: ushA.
(R)-Lactaldehyde <=> Methylglyoxal. (R)-Lactaldehyde + NAD+ <=> Methylglyoxal + NADH + H+ (R02527, EC 1.1.1.79). Catalysed by glyoxylate/hydroxypyruvate reductase: AXYL_00754, AXYL_01281.
(R)-S-Lactoylglutathione <=> Methylglyoxal. (R)-S-Lactoylglutathione <=> Glutathione + Methylglyoxal (R02530, EC 4.4.1.5). Catalysed by lactoylglutathione lyase: gloA (AXYL_00876).
beta-D-Fructose 6-phosphate <=> alpha-D-Glucose 6-phosphate. alpha-D-Glucose 6-phosphate <=> beta-D-Fructose 6-phosphate (R02740, EC 5.3.1.9). Catalysed by glucose-6-phosphate isomerase: AXYL_04475, AXYL_05608.
3-Oxoacyl-[acyl-carrier protein] <=> (3R)-3-Hydroxyacyl-[acyl-carrier protein]. (3R)-3-Hydroxyacyl-[acyl-carrier protein] + NADP+ <=> 3-Oxoacyl-[acyl-carrier protein] + NADPH + H+ (R02767, EC 1.1.1.100). Catalysed by 3-oxoacyl-[acyl-carrier protein] reductase: fabG1, AXYL_00522, phbB1, AXYL_00804, AXYL_00847, fabG2, fabG3, fabG5, AXYL_02490, AXYL_02609, AXYL_02888, fabG6, fabG7, AXYL_03788, AXYL_03872, AXYL_04183, AXYL_04787, AXYL_04869, fabG8, fabG9, AXYL_05809, AXYL_05924, AXYL_05949, AXYL_06098.
(3R)-3-Hydroxyacyl-[acyl-carrier protein] <=> trans-2,3-Dehydroacyl-[acyl-carrier protein]. (3R)-3-Hydroxyacyl-[acyl-carrier protein] <=> trans-2,3-Dehydroacyl-[acyl-carrier protein] + H2O (R10208, EC 4.2.1.59). Catalysed by 3-hydroxyacyl-[acyl-carrier-protein] dehydratase: fabZ.
UDP-N-acetylmuramoyl-L-alanine <=> UDP-N-acetylmuramoyl-L-alanyl-D-glutamate. ATP + UDP-N-acetylmuramoyl-L-alanine + D-Glutamate <=> ADP + Orthophosphate + UDP-N-acetylmuramoyl-L-alanyl-D-glutamate (R02783, EC 6.3.2.9). Catalysed by UDP-N-acetylmuramoylalanine--D-glutamate ligase: murD (AXYL_00787).
UDPMurNAc(oyl-L-Ala-D-gamma-Glu-L-Lys-D-Ala-D-Ala) <=> MurAc(oyl-L-Ala-D-gamma-Glu-L-Lys-D-Ala-D-Ala)-diphospho-undecaprenol. UDPMurNAc(oyl-L-Ala-D-gamma-Glu-L-Lys-D-Ala-D-Ala) + di-trans,poly-cis-Undecaprenyl phosphate <=> UMP + MurAc(oyl-L-Ala-D-gamma-Glu-L-Lys-D-Ala-D-Ala)-diphospho-undecaprenol (R05629, EC 2.7.8.13). Catalysed by phospho-N-acetylmuramoyl-pentapeptide-transferase: mraY.
MurAc(oyl-L-Ala-D-gamma-Glu-L-Lys-D-Ala-D-Ala)-diphospho-undecaprenol <=> Undecaprenyl-diphospho-N-acetylmuramoyl-(N-acetylglucosamine)-L-alanyl-gamma-D-glutamyl-L-lysyl-D-alanyl-D-alanine. MurAc(oyl-L-Ala-D-gamma-Glu-L-Lys-D-Ala-D-Ala)-diphospho-undecaprenol + UDP-N-acetyl-alpha-D-glucosamine <=> Undecaprenyl-diphospho-N-acetylmuramoyl-(N-acetylglucosamine)-L-alanyl-gamma-D-glutamyl-L-lysyl-D-alanyl-D-alanine + UDP (R05662, EC 2.4.1.227). Catalysed by UDP-N-acetylglucosamine--N-acetylmuramyl-(pentapeptide) pyrophosphoryl-undecaprenol N-acetylglucosamine transferase: murG.
XTP <=> Xanthosine 5'-phosphate. XTP + H2O <=> Xanthosine 5'-phosphate + Diphosphate (R02720, EC 3.6.1.66). Catalysed by XTP/dITP diphosphohydrolase: rdgB.
Pantetheine <=> Pantetheine 4'-phosphate. ATP + Pantetheine <=> ADP + Pantetheine 4'-phosphate (R02971, EC 2.7.1.33). Catalysed by type III pantothenate kinase: baf.
3-Mercaptolactate <=> Mercaptopyruvate. 3-Mercaptolactate + NAD+ <=> Mercaptopyruvate + NADH + H+ (R03104, EC 1.1.1.27). Catalysed by L-lactate dehydrogenase: AXYL_06161.
UDP-N-acetylmuramoyl-L-alanine <=> UDP-N-acetylmuramate. ATP + UDP-N-acetylmuramate + L-Alanine <=> ADP + Orthophosphate + UDP-N-acetylmuramoyl-L-alanine (R03193, EC 6.3.2.8). Catalysed by UDP-N-acetylmuramate--alanine ligase: murC (AXYL_00790).
4-Trimethylammoniobutanal <=> 4-Trimethylammoniobutanoate. 4-Trimethylammoniobutanal + NAD+ + H2O <=> 4-Trimethylammoniobutanoate + NADH + H+ (R03283, EC 1.2.1.3). Catalysed by aldehyde dehydrogenase (NAD+): AXYL_02611, AXYL_06097.
2-Carboxy-2,5-dihydro-5-oxofuran-2-acetate <=> 2-Oxo-2,3-dihydrofuran-5-acetate. 2-Carboxy-2,5-dihydro-5-oxofuran-2-acetate <=> 2-Oxo-2,3-dihydrofuran-5-acetate + CO2 (R03470, EC 4.1.1.44). Catalysed by 4-carboxymuconolactone decarboxylase: AXYL_01971, AXYL_03685, AXYL_05999.
2',3'-Cyclic AMP <=> 3'-AMP. 2',3'-Cyclic AMP + H2O <=> 3'-AMP (R03537, EC 3.1.4.16). Catalysed by 2',3'-cyclic-nucleotide 2'-phosphodiesterase / 3'-nucleotidase: AXYL_03925.
3'-AMP <=> Adenosine. 3'-AMP + H2O <=> Adenosine + Orthophosphate (R01562, EC 3.1.3.6). Catalysed by 2',3'-cyclic-nucleotide 2'-phosphodiesterase / 3'-nucleotidase: AXYL_03925; 5'/3'-nucleotidase: surE.
2',3'-Cyclic UMP <=> 3'-UMP. 2',3'-Cyclic UMP + H2O <=> 3'-UMP (R03538, EC 3.1.4.16). Catalysed by 2',3'-cyclic-nucleotide 2'-phosphodiesterase / 3'-nucleotidase: AXYL_03925.
3'-UMP <=> Uridine. 3'-UMP + H2O <=> Uridine + Orthophosphate (R01877, EC 3.1.3.6). Catalysed by 2',3'-cyclic-nucleotide 2'-phosphodiesterase / 3'-nucleotidase: AXYL_03925; 5'/3'-nucleotidase: surE.
Carbamate <=> Carbamoyl phosphate. ATP + Carbamate <=> ADP + Carbamoyl phosphate (R01395, EC 6.3.5.5). Catalysed by carbamoyl-phosphate synthase large subunit: carB; carbamoyl-phosphate synthase small subunit: carA.
D-Allose 6-phosphate <=> D-Allulose 6-phosphate (R09030, EC 5.3.1.6). Catalysed by ribose 5-phosphate isomerase B: rpiB.
Hydrogen selenide <=> Selenophosphoric acid. ATP + Hydrogen selenide + H2O <=> AMP + Selenophosphoric acid + Orthophosphate (R03595, EC 2.7.9.3). Catalysed by selenide, water dikinase: selD (AXYL_00328).
Selenophosphoric acid <=> L-Selenocysteinyl-tRNA(Sec). L-Seryl-tRNA(Sec) + Selenophosphoric acid <=> L-Selenocysteinyl-tRNA(Sec) + Orthophosphate (R08219, EC 2.9.1.1). Catalysed by L-seryl-tRNA(Ser) seleniumtransferase: selA (AXYL_00323).
Glutaminyl-tRNA <=> L-Glutamine. ATP + L-Glutamine + tRNA(Gln) <=> AMP + Diphosphate + Glutaminyl-tRNA (R03652, EC 6.1.1.18). Catalysed by glutaminyl-tRNA synthetase: glnS (AXYL_00979).
Phylloquinone <=> Phylloquinol. Phylloquinone + NADH + H+ <=> Phylloquinol + NAD+ (R03816, EC 1.6.5.2). Catalysed by NAD(P)H dehydrogenase (quinone): AXYL_05483, AXYL_05750.
Glutaminyl-tRNA <=> L-Glutamyl-tRNA(Gln). Glutaminyl-tRNA + L-Glutamate + Orthophosphate + ADP <=> L-Glutamyl-tRNA(Gln) + L-Glutamine + ATP + H2O (R03905, EC 6.3.5.7). Catalysed by aspartyl-tRNA(Asn)/glutamyl-tRNA(Gln) amidotransferase subunit A: AXYL_00023, AXYL_00561, AXYL_03385, AXYL_04093, AXYL_05631, gatA (AXYL_06168), AXYL_06242; aspartyl-tRNA(Asn)/glutamyl-tRNA(Gln) amidotransferase subunit B: gatB (AXYL_06169); aspartyl-tRNA(Asn)/glutamyl-tRNA(Gln) amidotransferase subunit C: gatC (AXYL_06167).
2',3'-Cyclic CMP <=> 3'-CMP. 2',3'-Cyclic CMP + H2O <=> 3'-CMP (R03929, EC 3.1.4.16). Catalysed by 2',3'-cyclic-nucleotide 2'-phosphodiesterase / 3'-nucleotidase: AXYL_03925.
3'-CMP <=> Cytidine. 3'-CMP + H2O <=> Cytidine + Orthophosphate (R02370, EC 3.1.3.6). Catalysed by 2',3'-cyclic-nucleotide 2'-phosphodiesterase / 3'-nucleotidase: AXYL_03925; 5'/3'-nucleotidase: surE.
2-Hydroxyglutarate <=> 2-Hydroxyglutaryl-CoA. Acetyl-CoA + 2-Hydroxyglutarate <=> Acetate + 2-Hydroxyglutaryl-CoA (R04000, EC 2.8.3.12). Catalysed by glutaconate CoA-transferase, subunit A: AXYL_04518; glutaconate CoA-transferase, subunit B: AXYL_04517.
3-Hydroxyisovaleryl-CoA <=> 3-Methylcrotonyl-CoA. 3-Hydroxyisovaleryl-CoA <=> 3-Methylcrotonyl-CoA + H2O (R04137, EC 4.2.1.17). Catalysed by enoyl-CoA hydratase: fadB1; 3-hydroxyacyl-CoA dehydrogenase / enoyl-CoA hydratase / 3-hydroxybutyryl-CoA epimerase: AXYL_04498.
2-Aminoethylphosphonate <=> Phosphonoacetaldehyde. 2-Aminoethylphosphonate + Pyruvate <=> Phosphonoacetaldehyde + L-Alanine (R04152, EC 2.6.1.37). Catalysed by 2-aminoethylphosphonate-pyruvate transaminase: phnW (AXYL_00877).
(2S,3S)-3-Hydroxy-2-methylbutanoyl-CoA <=> 2-Methylacetoacetyl-CoA. (2S,3S)-3-Hydroxy-2-methylbutanoyl-CoA + NAD+ <=> 2-Methylacetoacetyl-CoA + NADH + H+ (R04203, EC 1.1.1.35). Catalysed by 3-hydroxyacyl-CoA dehydrogenase / enoyl-CoA hydratase / 3-hydroxybutyryl-CoA epimerase: AXYL_04498.
(2S,3S)-3-Hydroxy-2-methylbutanoyl-CoA <=> 2-Methylbut-2-enoyl-CoA. (2S,3S)-3-Hydroxy-2-methylbutanoyl-CoA <=> 2-Methylbut-2-enoyl-CoA + H2O (R04204, EC 4.2.1.17). Catalysed by enoyl-CoA hydratase: fadB1; 3-hydroxyacyl-CoA dehydrogenase / enoyl-CoA hydratase / 3-hydroxybutyryl-CoA epimerase: AXYL_04498.
2-Methylbut-2-enoyl-CoA <=> (S)-2-Methylbutanoyl-CoA. (S)-2-Methylbutanoyl-CoA + Acceptor <=> 2-Methylbut-2-enoyl-CoA + Reduced acceptor (R03172, EC 1.3.8.1, 1.3.8.7). Catalysed by butyryl-CoA dehydrogenase: acdC2; acyl-CoA dehydrogenase: AXYL_00587, AXYL_01702, AXYL_02149, acdC1, AXYL_03352, AXYL_03879, AXYL_04767, AXYL_04780, AXYL_04897, AXYL_05225, AXYL_05797, AXYL_05836.
2-Pyrone-4,6-dicarboxylate <=> (1E)-4-Oxobut-1-ene-1,2,4-tricarboxylate. 2-Pyrone-4,6-dicarboxylate + H2O <=> (1E)-4-Oxobut-1-ene-1,2,4-tricarboxylate (R04277, EC 3.1.1.57). Catalysed by 2-pyrone-4,6-dicarboxylate lactonase: AXYL_01969.
O-1-Alk-1-enyl-2-acyl-sn-glycero-3-phosphoethanolamine <=> 1-Alkenyl-2-acylglycerol. O-1-Alk-1-enyl-2-acyl-sn-glycero-3-phosphoethanolamine + H2O <=> 1-Alkenyl-2-acylglycerol + Ethanolamine phosphate (R07381, EC 3.1.4.3). Catalysed by phospholipase C: plcN1, plcN2, plcN3, plcN4.
O-1-Alk-1-enyl-2-acyl-sn-glycero-3-phosphoethanolamine <=> 2-Acyl-1-(1-alkenyl)-sn-glycero-3-phosphate. O-1-Alk-1-enyl-2-acyl-sn-glycero-3-phosphoethanolamine + H2O <=> 2-Acyl-1-(1-alkenyl)-sn-glycero-3-phosphate + Ethanolamine (R07385, EC 3.1.4.4). Catalysed by phospholipase D1/2: AXYL_05707.
3-(3-Hydroxyphenyl)propanoic acid <=> 3-(2,3-Dihydroxyphenyl)propanoate. 3-(3-Hydroxyphenyl)propanoic acid + Oxygen + NADH + H+ <=> 3-(2,3-Dihydroxyphenyl)propanoate + H2O + NAD+ (R06786, EC 1.14.13.127). Catalysed by 3-(3-hydroxy-phenyl)propionate hydroxylase: AXYL_00831, AXYL_00862, AXYL_02650, mhpA, AXYL_05594.
Phenylpropanoate <=> cis-3-(Carboxy-ethyl)-3,5-cyclo-hexadiene-1,2-diol. Phenylpropanoate + Oxygen + NADH + H+ <=> cis-3-(Carboxy-ethyl)-3,5-cyclo-hexadiene-1,2-diol + NAD+ (R06782, EC 1.14.12.19). Catalysed by 3-phenylpropionate/trans-cinnamate dioxygenase ferredoxin reductase component: AXYL_01296, hcaD, AXYL_03915; 3-phenylpropionate/trans-cinnamate dioxygenase ferredoxin component: AXYL_02471.
5-Hydroxyindoleacetaldehyde <=> 5-Hydroxyindoleacetate. 5-Hydroxyindoleacetaldehyde + NAD+ + H2O <=> 5-Hydroxyindoleacetate + H+ + NADH (R04903, EC 1.2.1.3). Catalysed by aldehyde dehydrogenase (NAD+): AXYL_02611, AXYL_06097.
L-Selenocystathionine <=> Selenohomocysteine. L-Selenocystathionine + H2O <=> Selenohomocysteine + Ammonia + Pyruvate (R04941, EC 4.4.1.13). Catalysed by cysteine-S-conjugate beta-lyase: metC1, metC2, metC3.
Selenohomocysteine <=> L-Selenomethionine. Selenohomocysteine + 5-Methyltetrahydropteroyltri-L-glutamate <=> L-Selenomethionine + Tetrahydropteroyltri-L-glutamate (R09365, EC 2.1.1.13, 2.1.1.14). Catalysed by 5-methyltetrahydrofolate--homocysteine methyltransferase: metH; 5-methyltetrahydropteroyltriglutamate--homocysteine methyltransferase: metE1, metE2.
L-Selenomethionine <=> Methaneselenol. L-Selenomethionine + H2O <=> Methaneselenol + Ammonia + 2-Oxobutanoate (R04770, EC 4.4.1.11). Catalysed by methionine-gamma-lyase: megL1, megL2.
L-Selenomethionine <=> Selenomethionyl-tRNA(Met). ATP + L-Selenomethionine + tRNA(Met) <=> AMP + Diphosphate + Selenomethionyl-tRNA(Met) (R04773, EC 6.1.1.10). Catalysed by methionyl-tRNA synthetase: metG (AXYL_05650).
2',3'-Cyclic GMP <=> Guanosine 3'-phosphate. 2',3'-Cyclic GMP + H2O <=> Guanosine 3'-phosphate (R05135, EC 3.1.4.16). Catalysed by 2',3'-cyclic-nucleotide 2'-phosphodiesterase / 3'-nucleotidase: AXYL_03925.
Guanosine 3'-phosphate <=> Guanosine. Guanosine 3'-phosphate + H2O <=> Guanosine + Orthophosphate (R02148, EC 3.1.3.6). Catalysed by 2',3'-cyclic-nucleotide 2'-phosphodiesterase / 3'-nucleotidase: AXYL_03925; 5'/3'-nucleotidase: surE.
trans-3-Chloroacrylic acid <=> trans-3-Chloroallyl aldehyde. trans-3-Chloroallyl aldehyde + H2O <=> trans-3-Chloroacrylic acid + 2 H+ (R05237, EC 1.2.1.3). Catalysed by aldehyde dehydrogenase (NAD+): AXYL_02611, AXYL_06097.
trans-3-Chloroallyl aldehyde <=> trans-3-Chloro-2-propene-1-ol. trans-3-Chloro-2-propene-1-ol + NAD+ <=> trans-3-Chloroallyl aldehyde + NADH + H+ (R05233, EC 1.1.1.1). Catalysed by S-(hydroxymethyl)glutathione dehydrogenase / alcohol dehydrogenase: adhC; alcohol dehydrogenase, propanol-preferring: AXYL_03298, adh2.
cis-3-Chloroacrylic acid <=> cis-3-Chloroallyl aldehyde. cis-3-Chloroallyl aldehyde + H2O <=> cis-3-Chloroacrylic acid + 2 H+ (R05238, EC 1.2.1.3). Catalysed by aldehyde dehydrogenase (NAD+): AXYL_02611, AXYL_06097.
cis-3-Chloroallyl aldehyde <=> cis-3-Chloro-2-propene-1-ol. cis-3-Chloro-2-propene-1-ol + NAD+ <=> cis-3-Chloroallyl aldehyde + NADH + H+ (R05234, EC 1.1.1.1). Catalysed by S-(hydroxymethyl)glutathione dehydrogenase / alcohol dehydrogenase: adhC; alcohol dehydrogenase, propanol-preferring: AXYL_03298, adh2.
Chloroacetic acid <=> Chloroacetaldehyde. Chloroacetaldehyde + NAD+ + H2O <=> Chloroacetic acid + NADH + H+ (R05286, EC 1.2.1.3). Catalysed by aldehyde dehydrogenase (NAD+): AXYL_02611, AXYL_06097.
Chloroacetic acid <=> Glycolate. Chloroacetic acid + H2O <=> Glycolate + Hydrochloric acid (R05287, EC 3.8.1.3). Catalysed by haloacetate dehalogenase: AXYL_06235.
Adipyl-CoA <=> 5-Carboxy-2-pentenoyl-CoA. Adipyl-CoA + FAD <=> 5-Carboxy-2-pentenoyl-CoA + FADH2 (R06943, EC 1.3.99.-). Catalysed by acyl-CoA dehydrogenase: AXYL_00403, AXYL_05833.
2-Chloromaleylacetate <=> 2-Maleylacetate. 2-Chloromaleylacetate + NADH <=> 2-Maleylacetate + NAD+ + Cl- (R05355, EC 1.3.1.32). Catalysed by maleylacetate reductase: tftE1, tftE2.
Fluorene <=> Fluoren-9-ol. Fluorene + Oxygen + NADH + H+ <=> Fluoren-9-ol + NAD+ + H2O (R05422, EC 1.14.12.12, 1.14.12.-). Catalysed by naphthalene 1,2-dioxygenase ferredoxin component: AXYL_00937, AXYL_06577; naphthalene 1,2-dioxygenase ferredoxin reductase component: AXYL_06582.
3,6-Dichlorocatechol <=> 2,5-Dichloro-cis,cis-muconate. 3,6-Dichlorocatechol + Oxygen <=> 2,5-Dichloro-cis,cis-muconate (R05409, EC 1.13.11.-). Catalysed by chlorocatechol 1,2-dioxygenase: cbnA.
2,5-Dichloro-cis,cis-muconate <=> trans-2-Chloro-4-carboxymethylenebut-2-en-1,4-olide. trans-2-Chloro-4-carboxymethylenebut-2-en-1,4-olide + Hydrochloric acid <=> 2,5-Dichloro-cis,cis-muconate (R05392, EC 5.5.1.7). Catalysed by chloromuconate cycloisomerase: clcB.
cis-2-Chloro-4-carboxymethylenebut-2-en-1,4-olide <=> 2-Chloromaleylacetate. cis-2-Chloro-4-carboxymethylenebut-2-en-1,4-olide + H2O <=> 2-Chloromaleylacetate (R05511, EC 3.1.1.45). Catalysed by carboxymethylenebutenolidase: dlhH1, dlhH2, dlhH3, dlhH4, dlhH5.
4-Chlorophenol <=> 4-Chlorocatechol. 4-Chlorophenol + Oxygen + NADPH + H+ <=> 4-Chlorocatechol + NADP+ + H2O (R05441, EC 1.14.13.20). Catalysed by 2,4-dichlorophenol 6-monooxygenase: AXYL_03121.
L-Allothreonine <=> Glycine. L-Allothreonine <=> Glycine + Acetaldehyde (R06171, EC 4.1.2.48). Catalysed by threonine aldolase: AXYL_00035, ltaE.
(R,R)-Tartaric acid <=> 2-Hydroxy-3-oxosuccinate. (R,R)-Tartaric acid + NAD+ <=> 2-Hydroxy-3-oxosuccinate + NADH + H+ (R06180, EC 1.1.1.93). Catalysed by tartrate dehydrogenase/decarboxylase / D-malate dehydrogenase: AXYL_02112, AXYL_05245.
4'-Hydroxyacetophenone <=> 4-Hydroxyphenyl acetate. 4'-Hydroxyacetophenone + NADPH + H+ + Oxygen <=> 4-Hydroxyphenyl acetate + NADP+ + H2O (R06892, EC 1.14.13.84). Catalysed by 4-hydroxyacetophenone monooxygenase: AXYL_05757.
Anthracene <=> Anthracene-cis-1,2-dihydrodiol. Anthracene + Oxygen + NADH + H+ <=> Anthracene-cis-1,2-dihydrodiol + NAD+ (R07704, EC 1.14.12.12). Catalysed by naphthalene 1,2-dioxygenase ferredoxin component: AXYL_00937, AXYL_06577; naphthalene 1,2-dioxygenase ferredoxin reductase component: AXYL_06582.
(R)-Lipoate <=> Lipoyl-AMP. ATP + (R)-Lipoate <=> Diphosphate + Lipoyl-AMP (R07770, EC 6.3.1.20). Catalysed by lipoate---protein ligase: AXYL_02860.
5-Fluorocyclohexadiene-cis,cis-1,2-diol-1-carboxylate <=> 4-Fluorocatechol. 5-Fluorocyclohexadiene-cis,cis-1,2-diol-1-carboxylate + NAD+ <=> 4-Fluorocatechol + NADH + CO2 + H+ (R08112, EC 1.3.1.25). Catalysed by dihydroxycyclohexadiene carboxylate dehydrogenase: AXYL_01800.
4-Fluorocatechol <=> 3-Fluoro-cis,cis-muconate. 4-Fluorocatechol + Oxygen <=> 3-Fluoro-cis,cis-muconate (R08115, EC 1.13.11.1). Catalysed by catechol 1,2-dioxygenase: AXYL_01798, AXYL_03110.
3-Fluoro-cis,cis-muconate <=> 4-Fluoromuconolactone (R08116, EC 5.5.1.1). Catalysed by muconate cycloisomerase: catB.
4-Fluoromuconolactone <=> 2-Maleylacetate. 4-Fluoromuconolactone + H2O <=> 2-Maleylacetate + Hydrofluoric acid (R08121, EC 3.1.1.45). Catalysed by carboxymethylenebutenolidase: dlhH1, dlhH2, dlhH3, dlhH4, dlhH5.
4-Fluorocyclohexadiene-cis,cis-1,2-diol-1-carboxylate <=> 4-Fluorocatechol. 4-Fluorocyclohexadiene-cis,cis-1,2-diol-1-carboxylate + NAD+ <=> 4-Fluorocatechol + NADH + CO2 + H+ (R08113, EC 1.3.1.25). Catalysed by dihydroxycyclohexadiene carboxylate dehydrogenase: AXYL_01800.
Biotin sulfoxide <=> Biotin. Biotin sulfoxide + NADPH + H+ <=> Biotin + NADP+ + H2O (R10127, EC 1.-.-.-). Catalysed by biotin/methionine sulfoxide reductase: AXYL_05807.
2-Dehydro-3-deoxy-L-fuconate <=> 2,4-Diketo-3-deoxy-L-fuconate. 2-Dehydro-3-deoxy-L-fuconate + NAD+ <=> 2,4-Diketo-3-deoxy-L-fuconate + NADH + H+ (R10690, EC 1.1.1.434). Catalysed by 2-dehydro-3-deoxy-L-fuconate 4-dehydrogenase: bdhA3 (AXYL_05549).
Propane-1,2-diol <=> Hydroxyacetone. Propane-1,2-diol + NAD+ <=> Hydroxyacetone + NADH + H+ (R10717, EC 1.1.1.6). Catalysed by glycerol dehydrogenase: gldA.
(S)-2-Aminobutanoate <=> 2-Oxobutanoate. (S)-2-Aminobutanoate + 2-Oxoglutarate <=> 2-Oxobutanoate + L-Glutamate (R10991, EC 2.6.1.42). Catalysed by branched-chain amino acid aminotransferase: ilvE, AXYL_01507.
(S)-2-Aminobutanoate <=> gamma-L-Glutamyl-L-2-aminobutyrate. ATP + L-Glutamate + (S)-2-Aminobutanoate <=> ADP + Orthophosphate + gamma-L-Glutamyl-L-2-aminobutyrate (R10993, EC 6.3.2.2). Catalysed by glutamate---cysteine ligase: gshA.
gamma-L-Glutamyl-L-2-aminobutyrate <=> Ophthalmate. ATP + gamma-L-Glutamyl-L-2-aminobutyrate + Glycine <=> ADP + Orthophosphate + Ophthalmate (R10994, EC 6.3.2.3). Catalysed by glutathione synthase: gshB.
(R)-Lipoate <=> Enzyme N6-(lipoyl)lysine. ATP + (R)-Lipoate + [Lipoyl-carrier protein]-L-lysine <=> Protein N6-(lipoyl)lysine + AMP + Diphosphate (R11143, EC 6.3.1.20). Catalysed by lipoate---protein ligase: AXYL_02860.
H. pylori KDO2-lipid IVA <=> Stearoyl-KDO2-lipid IVA. Octadecanoyl-[acyl-carrier protein] + H. pylori KDO2-lipid IVA <=> Stearoyl-KDO2-lipid IVA + Acyl-carrier protein (R12193, EC 2.3.1.-). Catalysed by Kdo2-lipid IVA lauroyltransferase/acyltransferase: AXYL_06244, AXYL_06245.
Acyl-[acyl-carrier protein] <=> Acyl phosphate. Acyl-[acyl-carrier protein] + Orthophosphate <=> Acyl phosphate + Acyl-carrier protein (R12240, EC 2.3.1.274). Catalysed by phosphate acyltransferase: plsX (AXYL_01544).
(R)-Lipoate <=> Lipoylprotein. ATP + (R)-Lipoate + Glycine cleavage system H <=> Lipoylprotein + AMP + Diphosphate (R12433, EC 6.3.1.20). Catalysed by lipoate---protein ligase: AXYL_02860.
Dihydrolipoate <=> Dihydrolipoyl-AMP. ATP + Dihydrolipoate <=> Dihydrolipoyl-AMP + Diphosphate (R12434). Catalysed by lipoate---protein ligase: AXYL_02860.
2-Aminoethylphosphonate <=> Phosphonoacetaldehyde. 2-Aminoethylphosphonate + Oxygen + H2O <=> Phosphonoacetaldehyde + Ammonia + Hydrogen peroxide (R13389, EC 1.5.3.27). Catalysed by 2-(methylaminoethyl)phosphonate oxidase: AXYL_01822.
Acyl-[acyl-carrier protein] + Malonyl-[acyl-carrier protein] <=> 3-Oxoacyl-[acyl-carrier protein] + CO2 + Acyl-carrier protein (R02768, EC 2.3.1.179, 2.3.1.41). Catalysed by 3-oxoacyl-[acyl-carrier-protein] synthase I: AXYL_02348; 3-oxoacyl-[acyl-carrier-protein] synthase II: fabF, AXYL_02345.

Other genes on the map
ccoN (AXYL_04363): cytochrome c oxidase, cbb3-type, subunit I [K00404; EC 7.1.1.9]
ccoO (AXYL_04362): cytochrome c oxidase, cbb3-type, subunit II [K00405]
ccoP (AXYL_04360): cytochrome c oxidase, cbb3-type, subunit III [K00406]
AXYL_04361: cytochrome c oxidase subunit [K00407]
petA (AXYL_00170): ubiquinol-cytochrome c reductase, iron-sulfur subunit [K00411; EC 7.1.1.8]
AXYL_00169: cytochrome b [K00412]
AXYL_00168: cytochrome c1 family protein [K00413]
AXYL_06132: cyd operon protein YbgT [K00424; EC 7.1.1.7]
AXYL_04077: fatty acid desaturase family protein 1 [K00507; EC 1.14.19.1]
atpB (AXYL_00371): ATP synthase F0, A subunit [K02108]
atpF (AXYL_00373): ATP synthase F0, B subunit [K02109]
atpE (AXYL_00372): ATP synthase F0, C subunit [K02110]
atpA (AXYL_00375): ATP synthase F1, alpha subunit [K02111; EC 7.1.2.2, 7.2.2.1]
atpD (AXYL_00377): ATP synthase F1, beta subunit [K02112; EC 7.1.2.2, 7.2.2.1]
atpH (AXYL_00374): ATP synthase F1, delta subunit [K02113]
atpC (AXYL_00378): ATP synthase F1, epsilon subunit [K02114]
atpG (AXYL_00376): ATP synthase F1, gamma subunit [K02115]
coxA (AXYL_00216): cytochrome c oxidase, subunit I [K02274; EC 7.1.1.9]
coxB (AXYL_00215): cytochrome c oxidase, subunit II [K02275; EC 7.1.1.9]
coxC (AXYL_00219): cytochrome c oxidase subunit 3 [K02276; EC 7.1.1.9]
cyoC1 (AXYL_05289): cytochrome O ubiquinol oxidase, subunit III 1 [K02299]
cyoC2 (AXYL_05363): cytochrome O ubiquinol oxidase, subunit III 2 [K02299]
cyoD1 (AXYL_05290): cytochrome O ubiquinol oxidase subunit IV 1 [K02300]
cyoD2 (AXYL_05364): cytochrome O ubiquinol oxidase subunit IV 2 [K02300]
rfaC (AXYL_06281): lipopolysaccharide heptosyltransferase I [K02841; EC 2.4.99.23]
AXYL_02017: glycosyltransferase family 9 protein 1 [K02843; EC 2.4.99.24]
AXYL_03114: glycosyltransferase family 9 protein 2 [K02843; EC 2.4.99.24]
AXYL_01185: O-antigen polymerase family protein [K02847; EC 2.4.99.26]
ftsI (AXYL_00784): peptidoglycan glycosyltransferase [K03587; EC 3.4.16.4]
mtgA (AXYL_00611): monofunctional biosynthetic peptidoglycan transglycosylase [K03814; EC 2.4.99.28]
AXYL_04966: vanillate O-demethylase oxidoreductase [K03863]
AXYL_05556: NADH dehydrogenase [K03885; EC 1.6.5.9]
AXYL_02328: penicillin-binding protein 1A 1 [K05366; EC 2.4.99.28, 3.4.16.4]
AXYL_06377: penicillin-binding protein 1A 2 [K05366; EC 2.4.99.28, 3.4.16.4]
pbpC (AXYL_04131): penicillin-binding protein 1C [K05367; EC 2.4.99.28]
mrdA (AXYL_06163): penicillin-binding protein 2 [K05515; EC 3.4.16.4]
AXYL_04813: D-alanyl-D-alanine carboxypeptidase DacC 1 [K07258; EC 3.4.16.4]
AXYL_06269: D-alanyl-D-alanine carboxypeptidase DacC 2 [K07258; EC 3.4.16.4]
dacB (AXYL_05139): D-alanyl-D-alanine carboxypeptidase/D-alanyl-D-alanine-endopeptidase [K07259; EC 3.4.16.4, 3.4.21.-]
AXYL_00766: cytochrome c-551 [K08738]
AXYL_02600: L-ornithine 5-monooxygenase [K10531; EC 1.14.13.195, 1.14.13.196]
AXYL_02975: sterol-binding domain protein [K24843]
AXYL_04514: fumarylacetoacetate (FAA) hydrolase family protein 8 [K29029; EC 5.3.2.2]
lldD1 (AXYL_00039): L-lactate dehydrogenase [cytochrome] 1 [K29125; EC 1.1.5.15]
AXYL_01273: FMN-dependent dehydrogenase family protein 1 [K29125; EC 1.1.5.15]
AXYL_03288: FMN-dependent dehydrogenase family protein 2 [K29125; EC 1.1.5.15]
lldD2 (AXYL_03805): L-lactate dehydrogenase [cytochrome] 2 [K29125; EC 1.1.5.15]

The pathway described above: Metabolic pathways - Achromobacter xylosoxidans A8
KEGG pathway axy01100

Modules complete in this genome
Valine/isoleucine biosynthesis, pyruvate => valine / 2-oxobutanoate => isoleucine (M00019)
Serine biosynthesis, glycerate-3P => serine (M00020)
Shikimate pathway, phosphoenolpyruvate + erythrose-4P => chorismate (M00022)
Tryptophan biosynthesis, chorismate => tryptophan (M00023)
Phenylalanine biosynthesis, chorismate => phenylpyruvate => phenylalanine (M00024)
Tyrosine biosynthesis, chorismate => HPP => tyrosine (M00025)
Tetrahydrofolate biosynthesis, GTP => THF (M00126)
Fumarate reductase, prokaryotes (M00150)
Histidine biosynthesis, PRPP => histidine (M00026)
Ornithine biosynthesis, glutamate => ornithine (M00028)
De novo purine biosynthesis, PRPP + glutamine => IMP (M00048)
Adenine ribonucleotide biosynthesis, IMP => ADP,ATP (M00049)
Guanine ribonucleotide biosynthesis, IMP => GDP,GTP (M00050)
Pyrimidine ribonucleotide biosynthesis, UMP => UDP/UTP,CDP/CTP (M00052)
Cytochrome c oxidase, cbb3-type (M00156)
Ectoine biosynthesis, aspartate => ectoine (M00033)
Deoxyribonucleotide biosynthesis, ADP/GDP/CDP/UDP => dATP/dGTP/dCTP/dUTP (M00053)
Leucine degradation, leucine => acetoacetate + acetyl-CoA (M00036)
beta-Oxidation, acyl-CoA synthesis (M00086)
Polyamine biosynthesis, arginine => agmatine => putrescine => spermidine (M00133)
CMP-KDO biosynthesis, ribulose-5P => CMP-KDO (M00063)
ADP-LDmanHep biosynthesis, sedoheptulose-7P => ADP-LDmanHep (M00064)
Cytochrome bd ubiquinol oxidase (M00153)
Tyrosine degradation, tyrosine => homogentisate (M00044)
Histidine degradation, histidine => N-formiminoglutamate => glutamate (M00045)
NADH:quinone oxidoreductase, prokaryotes (M00144)
Succinate dehydrogenase, prokaryotes (M00149)
Citrate cycle, first carbon oxidation, oxaloacetate => 2-oxoglutarate (M00010)
Citrate cycle, second carbon oxidation, 2-oxoglutarate => oxaloacetate (M00011)
Glyoxylate cycle (M00012)
Glycolysis, core module involving three-carbon compounds (M00002)
Gluconeogenesis, oxaloacetate => fructose-6P (M00003)
PRPP biosynthesis, ribose-5P => PRPP (M00005)
NAD biosynthesis, aspartate => quinolinate => NAD (M00115)
Ubiquinone biosynthesis, prokaryotes, chorismate (+ polyprenyl-PP) => ubiquinol (M00117)
Glutathione biosynthesis, glutamate => glutathione (M00118)
Pantothenate biosynthesis, valine/L-aspartate => pantothenate (M00119)
Pentose phosphate pathway, non-oxidative phase, fructose-6P => ribose-5P (M00007)
Citrate cycle (TCA cycle, Krebs cycle) (M00009)
Proline biosynthesis, glutamate => proline (M00015)
Lysine biosynthesis, succinyl-DAP pathway, aspartate => lysine (M00016)
Threonine biosynthesis, aspartate => homoserine => threonine (M00018)
Coenzyme A biosynthesis, pantothenate => CoA (M00120)
Heme biosynthesis, plants and bacteria, glutamate => heme (M00121)
Biotin biosynthesis, pimeloyl-ACP/CoA => biotin (M00123)
Cytochrome bc1 complex respiratory unit (M00151)
Cytochrome c oxidase, prokaryotes (M00155)
Galactonate degradation, De Ley-Doudoroff pathway, galactonate => glycerate-3P (M00552)
Glycine cleavage system (M00621)
Cytochrome o ubiquinol oxidase (M00417)
Dissimilatory nitrate reduction, nitrate => ammonia (M00530)
Sulfur oxidation, SOX system, thiosulfate => sulfate (M00595)
Catechol ortho-cleavage, catechol => 3-oxoadipate (M00568)
Isoleucine biosynthesis, threonine => 2-oxobutanoate => isoleucine (M00570)
Pimeloyl-ACP biosynthesis, BioC-BioH pathway, malonyl-ACP => pimeloyl-ACP (M00572)
F-type ATPase, prokaryotes and chloroplasts (M00157)
Phosphate acetyltransferase-acetate kinase pathway, acetyl-CoA => acetate (M00579)
Leucine biosynthesis, 2-oxoisovalerate => 2-oxoisocaproate (M00432)
Fatty acid biosynthesis, initiation (M00082)
Fatty acid biosynthesis, elongation (M00083)
CAM (Crassulacean acid metabolism), dark (M00168)
Pyruvate oxidation, pyruvate => acetyl-CoA (M00307)
beta-Oxidation (M00087)
Phosphatidylcholine (PC) biosynthesis, PE => PC (M00091)
Phosphatidylethanolamine (PE) biosynthesis, PA => PS => PE (M00093)
Salicylate degradation, salicylate => gentisate (M00638)
Arginine biosynthesis, ornithine => arginine (M00844)
Siroheme biosynthesis, glutamyl-tRNA => siroheme (M00846)
dTDP-L-Rha biosynthesis, Glc-1P => dTDP-L-Rha (M00793)
Lipoic acid biosynthesis, plants and bacteria, octanoyl-ACP => dihydrolipoyl-E2/H (M00881)
Molybdenum cofactor biosynthesis, GTP => molybdenum cofactor (M00880)
UDP-L-FucNAc biosynthesis, UDP-GlcNAc => UDP-L-FucNAc (M00923)
Proline degradation, proline => glutamate (M00970)
Proline metabolism (M00972)
UDP-GlcNAc biosynthesis, prokaryotes, Fru-6P => UDP-GlcNAc (M00909)
Thiamine salvage pathway, HMP/HET => TMP (M00899)
Ubiquinone biosynthesis, O2-independent, prokaryotes, chorismate (+ polyprenyl-PP) => ubiquinol (M00989)
UDP-MurNAc biosynthesis, Fru-6P => UDP-MurNAc (M00995)
GDP-L-Fuc biosynthesis, GDP-Man => GDP-L-Fuc (M01016)
UDP-GalNAcA biosynthesis, UDP-GlcNAc => UDP-GalNAcA (M01036)
PreQ1 biosynthesis, GTP => 7-Aminomethyl-7-deazaguanine (M00988)
Alcaligin biosynthesis, putrescine => alcaligin (M01056)
UDP-MurNAc biosynthesis, anhMurNAc => UDP-MurNAc (M00996)
Sulfide oxidation, sulfide => sulfur (M00985)
Methylcitrate cycle (M00982)
GDP-Man biosynthesis, Fru-6P => GDP-Man (M01000)

Related pathways
Glycolysis / Gluconeogenesis; Citrate cycle (TCA cycle); Pentose phosphate pathway; Pentose and glucuronate interconversions; Fructose and mannose metabolism; Galactose metabolism; Ascorbate and aldarate metabolism; Fatty acid biosynthesis; Fatty acid degradation; Mycolic acid biosynthesis; Ubiquinone and other terpenoid-quinone biosynthesis; Oxidative phosphorylation; Arginine biosynthesis; Purine metabolism; Pyrimidine metabolism; Alanine, aspartate and glutamate metabolism; Glycine, serine and threonine metabolism; Monobactam biosynthesis; Cysteine and methionine metabolism; Valine, leucine and isoleucine degradation; Valine, leucine and isoleucine biosynthesis; Lysine biosynthesis; Lysine degradation; Arginine and proline metabolism; Carbapenem biosynthesis; Histidine metabolism; Tyrosine metabolism; Phenylalanine metabolism; Chlorocyclohexane and chlorobenzene degradation; Benzoate degradation; Fluorobenzoate degradation; Tryptophan metabolism; Phenylalanine, tyrosine and tryptophan biosynthesis; Novobiocin biosynthesis; Phenazine biosynthesis; beta-Alanine metabolism; Taurine and hypotaurine metabolism; Phosphonate and phosphinate metabolism; Selenocompound metabolism; Cyanoamino acid metabolism; D-Amino acid metabolism; Glutathione metabolism; Starch and sucrose metabolism; Amino sugar and nucleotide sugar metabolism; Streptomycin biosynthesis; Polyketide sugar unit biosynthesis; Acarbose and validamycin biosynthesis; Lipopolysaccharide biosynthesis; Biosynthesis of various nucleotide sugars; Exopolysaccharide biosynthesis; Peptidoglycan biosynthesis; Teichoic acid biosynthesis; Glycerolipid metabolism; Inositol phosphate metabolism; Glycerophospholipid metabolism; Ether lipid metabolism; Sulfoquinovose metabolism; alpha-Linolenic acid metabolism; Sphingolipid metabolism; Pyruvate metabolism; Dioxin degradation; Xylene degradation; Toluene degradation; Polycyclic aromatic hydrocarbon degradation; Chloroalkane and chloroalkene degradation; Naphthalene degradation; Aminobenzoate degradation; Glyoxylate and dicarboxylate metabolism; Propanoate metabolism; Ethylbenzene degradation; Styrene degradation; Butanoate metabolism; C5-Branched dibasic acid metabolism; One carbon pool by folate; Methane metabolism; Carbon fixation by Calvin cycle; Other carbon fixation pathways; Thiamine metabolism; Riboflavin metabolism; Vitamin B6 metabolism; Nicotinate and nicotinamide metabolism; Pantothenate and CoA biosynthesis; Biotin metabolism; Lipoic acid metabolism; Folate biosynthesis; Atrazine degradation; Porphyrin metabolism; Terpenoid backbone biosynthesis; Carotenoid biosynthesis; Pinene, camphor and geraniol degradation; Nitrogen metabolism; Sulfur metabolism; Caprolactam degradation; Biosynthesis of various siderophores; Steroid degradation; Biosynthesis of various antibiotics; Biosynthesis of various plant secondary metabolites; Biosynthesis of unsaturated fatty acids; Biosynthesis of enediyne antibiotics
